pyridine nucleotide cycling (plants) in an organism or community that the file does not name
Subsystem of output_orthofinder_from_CFT073 (PaulineGHG/aucomana), a genome-scale metabolic model of an organism or community that the file does not name. It holds 5 reactions and 5 genes.

1. NADH pyrophosphatase (NADPYROPHOSPHAT-RXN)
   NAD+ + H2O -> AMP + β-nicotinamide D-ribonucleotide + 2 H+  (cytosol)
   Genes: LF82_1530

2. Pyrazinamidase/nicotinamidase (NICOTINAMID-RXN)
   H2O + nicotinamide -> ammonium + nicotinate  (cytosol)
   Genes: LF82_1676

3. Nicotinate phosphoribosyltransferase (NICOTINATEPRIBOSYLTRANS-RXN)
   nicotinate + ATP + 5-phospho-α-D-ribose 1-diphosphate + H2O -> β-nicotinate D-ribonucleotide + diphosphate + ADP + phosphate  (cytosol)
   Genes: LF82_1677

4. Nicotinate-nucleotide adenylyltransferase (NICONUCADENYLYLTRAN-RXN)
   β-nicotinate D-ribonucleotide + ATP + H+ -> nicotinate adenine dinucleotide + diphosphate  (cytosol)
   Genes: LF82_1435

5. NH(3)-dependent NAD(+) synthetase (NAD-SYNTH-GLN-RXN)
   ATP + L-glutamine + nicotinate adenine dinucleotide + H2O -> H+ + L-glutamate + AMP + diphosphate + NAD+  (cytosol)
   Genes: LF82_1436

Genes: LF82_1436, LF82_1530, LF82_1435, LF82_1676, LF82_1677